One subsystem of AGORA2 Escherichia coli BCE011 MS 01, a genome-scale metabolic model of Escherichia coli BCE011 MS 01, version 2.01: 11 reactions and 9 genes.

1. 1-Phosphatidyl-1D-Myo-Inositol-3, 4-Bisphosphate 4-Phosphohydrolase, EC 3.1.3.66
   H2O + 1-phosphatidyl-1D-myo-inositol 3,4-bisphosphate(5-) → 1-phosphatidyl-1D-myo-inositol 3-phosphate(3-) + phosphate  (cytosol)
   Genes: ECBCE011MS01_RS22200

2. Inositol-1, 4, 5-Trisphosphate 3-Kinase
   ATP + 1D-myo-inositol 1,4,5-trisphosphate(6-) → ADP + H+ + 1D-myo-inositol 1,3,4,5-tetrakisphosphate(8-)  (cytosol)
   Genes: WP_000570539.1 or ECBCE011MS01_RS04730

3. Inositol-1, 3, 4, 5-Trisphosphate 5-Phosphatase
   H2O + 1D-myo-inositol 1,3,4,5-tetrakisphosphate(8-) → 1D-myo-inositol 1,3,4-trisphosphate(6-) + phosphate  (cytosol)
   Genes: WP_000589409.1

4. Inositol-1, 4, 5-Trisphosphate 5-Phosphatase
   H2O + 1D-myo-inositol 1,4,5-trisphosphate(6-) → (1R,2R,3R,4R,5R,6S)-2,3,5,6-tetrahydroxy-4-(phosphonatooxy)cyclohexyl phosphate + phosphate  (cytosol)
   Genes: WP_000589409.1

5. Myo-Inositol 1-Phosphatase, EC 3.1.3.25
   H2O + 1D-myo-inositol 1-phosphate(2-) → myo-inositol + phosphate  (cytosol)
   Genes: ECBCE011MS01_RS13095

6. Inositol-3, 4-Bisphosphate 4-Phosphatase, EC 3.1.3.66
   H2O + 1D-myo-Inositol 3,4-bisphosphate → 1D-myo-inositol 3-phosphate(2-) + phosphate  (cytosol)
   Genes: ECBCE011MS01_RS22200

7. Myo-Inositol 3-Phosphatase, EC 3.1.3.25
   H2O + 1D-myo-inositol 3-phosphate(2-) → myo-inositol + phosphate  (cytosol)
   Genes: ECBCE011MS01_RS13095

8. Myo-Inositol 4-Phosphatase, EC 3.1.3.25
   H2O + 1D-myo-inositol 4-phosphate(2-) → myo-inositol + phosphate  (cytosol)
   Genes: ECBCE011MS01_RS13095

9. myo-Inositol-hexakisphosphate 6-phosphohydrolase
   H2O + myo-inositol hexakisphosphate(12-) ⇌ myo-inositol 1,3,4,5,6-pentakisphosphate(10-) + phosphate  (cytosol)
   Genes: WP_001132944.1 or ECBCE011MS01_RS23285

10. Phosphatidylinositol-3,4,5-trisphosphate 3-phosphohydrolase
   H2O + 1-phosphatidyl-1D-myo-inositol 3,4,5-trisphosphate(7-) ⇌ phosphatidylinositol 4,5-bisphosphate + phosphate  (cytosol)
   Genes: WP_001413427.1

11. ATP:1-phosphatidyl-1D-myo-inositol-4-phosphate 5-phosphotransferase
   ATP + 1-phosphatidyl-1D-myo-inositol 4-phosphate(3-) ⇌ ADP + H+ + phosphatidylinositol 4,5-bisphosphate  (cytosol)
   Genes: WP_000818618.1

Genes: ECBCE011MS01_RS22200, WP_000589409.1, WP_000570539.1, ECBCE011MS01_RS04730, ECBCE011MS01_RS13095, WP_001132944.1, ECBCE011MS01_RS23285, WP_001413427.1, WP_000818618.1

Subsystem: Inositol phosphate metabolism